Path2Models BMID000000140671: Primary bile acid biosynthesis
Organism: Clostridium botulinum (strain Okra / Type B1)
2 reactions and 2 genes.
The model assigns no subsystems; reactions are grouped by the KEGG pathway of their KEGG reaction, so a group may be only a fragment of its pathway. Arrows are two-way because the pipeline did not curate directions.

1. Glycocholate amidohydrolase (MNXR5927_i), EC 3.5.1.24
   glycocholate + H2O <=> glycine + cholate  (intracellular)
   Genes: CLD_2374 or MetaCyc_GCNI_2304_MONOMER

2. Taurocholate amidohydrolase (MNXR35763_i), EC 3.5.1.24
   H2O + Taurocholate <=> taurine + cholate  (intracellular)
   Genes: CLD_2374

Genes: CLD_2374, MetaCyc_GCNI_2304_MONOMER